BPE_RA7 (Devlin-Moyer/macaw): aerobic respiration I (cytochrome c)
Organism: an organism or community that the file does not name
3 reactions and 15 genes.

reaction | equation | compartment | EC | gene rule | PMID
CYTOCHROME-C-OXIDASE-RXN: cytochrome c oxidase | 4 A-REDUCED-TORY-PROTEIN + oxygen + 4 H+ -> 4 Cytochromes-C-Oxidized + 2 H2O | system | 1.9.3.1 | BP3740 or BP3743 or BP3744 | -
NADH-DEHYDROG-A-RXN: NADH dehydrogenase;proton-translocating NADH-quinone oxidoreductase;NADH-ubiquinone oxidoreductase;NADH:ubiquinone oxidoreductase (H+-transporting) | NADH + H+ + UQ <-> NAD+ + UQH2 | system | 1.6.5.3 | BP0842 or BP0843 or BP0844 or BP0845 or BP0846 or BP0847 or BP0849 or BP0852 or BP0854 or BP1691 | -
SUCCINATE-DEHYDROGENASE-UBIQUINONE-RXN: succinate dehydrogenase;succinate:quinone oxidoreductase;succinate-ubiquinone reductase;succinate dehydrogenase (ubiquinone) | succinate + UQ -> fumarate + UQH2 | system | 1.3.5.1 | BP2360 or BP2361 | -